GCA_013393365.1 (dienerlab/2026_strain_course): UDP-N-acetylmuramoyl-pentapeptide biosynthesis II (lysine-containing)
Organism: an organism or community that the file does not name
12 reactions and 8 genes.

reaction | equation | compartment | EC | gene rule | PMID
glutamate racemase | L-Glutamate ⇌ D-Glutamate | cytosol | 5.1.1.3 | AP022321_1_251 | -
UDP-N-acetylmuramoyl-L-alanine:D-glutamate ligase(ADP-forming) | ATP + D-Glutamate + UDP-N-acetylmuramoyl-L-alanine → Phosphate + H+ + ADP + UDP-N-acetylmuramoyl-L-alanyl-D-glutamate | cytosol | 6.3.2.9 | AP022321_1_710 | -
UDP-N-acetylmuramoyl-L-alanyl-D-glutamate:L-lysine gamma-ligase (ADP-forming) | ATP + L-Lysine + UDP-N-acetylmuramoyl-L-alanyl-D-glutamate → Phosphate + H+ + ADP + UDP-N-acetylmuramoyl-L-alanyl-D-glutamyl-L-lysine | cytosol | 6.3.2.7 | AP022321_1_707 | -
UDP-N-acetylmuramoyl-L-alanyl-D-glutamyl-L-lysine:alanyl-D-alanine ligase (ADP-forming) | ATP + Ala-Ala + UDP-N-acetylmuramoyl-L-alanyl-D-glutamyl-L-lysine → Phosphate + H+ + ADP + UDP-N-acetylmuramoyl-L-alanyl-D-glutamyl-L-lysyl-D-alanyl-D-alanine | cytosol | 6.3.2.10 | AP022321_1_708 | -
UDP-N-acetylmuramoyl-L-alanyl-D-glutamate:L-lysine ligase | ATP + L-Lysine + UDP-N-acetylmuramoyl-L-alanyl-D-glutamate → Phosphate + H+ + ADP + UDP-N-acetylmuramoyl-L-alanyl-gamma-D-glutamyl-L-lysine | cytosol | 6.3.2.7 | AP022321_1_707 | -
UDP-N-acetylmuramoyl-L-alanyl-D-glutamyl-L-lysine:alanyl-D-alanine | ATP + Ala-Ala + UDP-N-acetylmuramoyl-L-alanyl-gamma-D-glutamyl-L-lysine → Phosphate + H+ + ADP + UDPMurAc(oyl-L-Ala-D-gamma-Glu-L-Lys-D-Ala-D-Ala) | cytosol | 6.3.2.10 | AP022321_1_708 | -
Phosphoenolpyruvate:UDP-N-acetyl-D-glucosamine 1-carboxyvinyl-transferase | Phosphoenolpyruvate + UDP-N-acetylglucosamine → Phosphate + UDP-N-acetylglucosamine enolpyruvate | cytosol | 2.5.1.7 | AP022321_1_1284 | -
UDP-N-acetylmuramate:NADP+ oxidoreductase | H+ + NADH + UDP-N-acetylglucosamine enolpyruvate → NAD + UDP-MurNAc | cytosol | 1.3.1.98 | AP022321_1_482 | -
UDP-N-acetylmuramate:L-alanine ligase (ADP-forming) | ATP + L-Alanine + UDP-MurNAc → Phosphate + H+ + ADP + UDP-N-acetylmuramoyl-L-alanine | cytosol | 6.3.2.8 | AP022321_1_712 | -
UDP-N-acetylmuramate:NADP+ oxidoreductase | H+ + NADPH + UDP-N-acetylglucosamine enolpyruvate → NADP + UDP-MurNAc | cytosol | 1.3.1.98 | AP022321_1_482 | -
D-AlanineD-Alanine ligase (ADP-forming) | ATP + 2 D-Alanine → Phosphate + H+ + ADP + Ala-Ala | cytosol | 6.3.2.4 | AP022321_1_713 | -
UDP-N-acetylmuramoyl-L-alanyl-D-glutamyl-meso-2,6-diaminoheptanedioate:D-alanyl-D-alanine ligase(ADP-forming) | ATP + Ala-Ala + UDP-N-acetylmuramoyl-L-alanyl-D-gamma-glutamyl-meso-2-6-diaminopimelate → Phosphate + H+ + ADP + UDP-N-acetylmuramoyl-L-alanyl-D-glutamyl-6-carboxy-L-lysyl-D-alanyl- D-alanine | cytosol | 6.3.2.10 | AP022321_1_708 | -